One subsystem of AGORA2 Salmonella enterica subsp enterica serovar Enteritidis str 648902 6 8, a genome-scale metabolic model of Salmonella enterica subsp enterica serovar Enteritidis str 648902 6 8, version 2.01: 131 reactions and 11 genes.

- 2-methylpropionyl-ACP,isobutyryl-ACP + proton + Malonyl-[acyl-carrier protein] => 4-methyl-3-oxo-pentanoyl-ACP + acyl carrier protein + Carbon dioxide in the cytosol. 2-methylpropionyl-ACPmalonyl-[acyl-carrier-protein] C-acyltransferase (decarboxylating) (EC 2.3.1.41), encoded by SEEE0268_RS30565 and SEEE0268_RS30545.
- 4-methyl-3-oxo-pentanoyl-ACP + proton + Nicotinamide adenine dinucleotide phosphate - reduced <=> 4-methyl-3-hydroxy-pentanoyl-ACP + Nicotinamide adenine dinucleotide phosphate in the cytosol. 4-methyl-3-oxo-pentanoyl-ACPNADP+ oxidoreductase (EC 1.1.1.100), encoded by SEEE0268_RS30555.
- 3-methylbutanoyl-ACP,isovaleryl-ACP + proton + Malonyl-[acyl-carrier protein] => 5-methyl-3-oxo-hexanoyl-ACP + acyl carrier protein + Carbon dioxide in the cytosol. 3-methylbutanoyl-ACPmalonyl-[acyl-carrier-protein] C-acyltransferase (decarboxylating) (EC 2.3.1.41), encoded by SEEE0268_RS30545 and SEEE0268_RS30565.
- 5-methyl-3-oxo-hexanoyl-ACP + proton + Nicotinamide adenine dinucleotide phosphate - reduced <=> 5-methyl-3-hydroxy-hexanoyl-ACP + Nicotinamide adenine dinucleotide phosphate in the cytosol. 5-methyl-3-oxo-hexanoyl-ACPNADP+ oxidoreductase (EC 1.1.1.100), encoded by SEEE0268_RS30555.
- 5-methyl-3-hydroxy-hexanoyl-ACP => 5-methyl-trans-hex-2-enoyl-ACP + Water in the cytosol. 5-methyl-3-hydroxy-hexanoyl-ACP hydro-lyase (EC 4.2.1.59), no gene assigned.
- 5-methyl-trans-hex-2-enoyl-ACP + proton + Nicotinamide adenine dinucleotide - reduced => 5-methyl-hexanoyl-ACP + Nicotinamide adenine dinucleotide in the cytosol. 5-methyl-trans-hex-2-enoyl-ACPNAD+ oxidoreductase (A-specific) (EC 1.3.1.9), encoded by SEEE0268_RS40165.
- 5-methyl-hexanoyl-ACP + proton + Malonyl-[acyl-carrier protein] => 7-methyl-3-oxo-octanoyl-ACP + acyl carrier protein + Carbon dioxide in the cytosol. 5-methyl-hexanoyl-ACPmalonyl-[acyl-carrier-protein] C-acyltransferase (decarboxylating) (EC 2.3.1.41), encoded by SEEE0268_RS30565 and SEEE0268_RS30545.
- 7-methyl-3-oxo-octanoyl-ACP + proton + Nicotinamide adenine dinucleotide phosphate - reduced <=> 7-methyl-3-hydroxy-octanoyl-ACP + Nicotinamide adenine dinucleotide phosphate in the cytosol. 7-methyl-3-oxo-octanoyl-ACPNADP+ oxidoreductase (EC 1.1.1.100), encoded by SEEE0268_RS30555.
- 7-methyl-3-hydroxy-octanoyl-ACP => 7-methyl-trans-oct-2-enoyl-ACP + Water in the cytosol. 7-methyl-3-hydroxy-octanoyl-ACP hydro-lyase (EC 4.2.1.59), no gene assigned.
- 7-methyl-trans-oct-2-enoyl-ACP + proton + Nicotinamide adenine dinucleotide - reduced => 7-methyl-octanoyl-ACP + Nicotinamide adenine dinucleotide in the cytosol. 7-methyl-trans-oct-2-enoyl-ACPNAD+ oxidoreductase (A-specific) (EC 1.3.1.9), encoded by SEEE0268_RS40165.
- 7-methyl-octanoyl-ACP + proton + Malonyl-[acyl-carrier protein] => 9-methyl-3-oxo-decanoyl-ACP + acyl carrier protein + Carbon dioxide in the cytosol. 7-methyl-octanoyl-ACPmalonyl-[acyl-carrier-protein] C-acyltransferase (decarboxylating) (EC 2.3.1.41), encoded by SEEE0268_RS30545 and SEEE0268_RS30565.
- 9-methyl-3-oxo-decanoyl-ACP + proton + Nicotinamide adenine dinucleotide phosphate - reduced <=> 9-methyl-3-hydroxy-decanoyl-ACP + Nicotinamide adenine dinucleotide phosphate in the cytosol. 9-methyl-3-oxo-decanoyl-ACPNADP+ oxidoreductase (EC 1.1.1.100), encoded by SEEE0268_RS30555.
- 9-methyl-3-hydroxy-decanoyl-ACP => 9-methyl-trans-dec-2-enoyl-ACP + Water in the cytosol. 9-methyl-3-hydroxy-decanoyl-ACP hydro-lyase (EC 4.2.1.59), no gene assigned.
- 9-methyl-trans-dec-2-enoyl-ACP + proton + Nicotinamide adenine dinucleotide - reduced => 9-methyl-decanoyl-ACP + Nicotinamide adenine dinucleotide in the cytosol. 9-methyl-trans-dec-2-enoyl-ACPNAD+ oxidoreductase (A-specific) (EC 1.3.1.9), encoded by SEEE0268_RS40165.
- 9-methyl-decanoyl-ACP + proton + Malonyl-[acyl-carrier protein] => 11-methyl-3-oxo-dodecanoyl-ACP + acyl carrier protein + Carbon dioxide in the cytosol. 9-methyl-decanoyl-ACPmalonyl-[acyl-carrier-protein] C-acyltransferase (decarboxylating) (EC 2.3.1.41), encoded by SEEE0268_RS30565 and SEEE0268_RS30545.
- 11-methyl-3-oxo-dodecanoyl-ACP + proton + Nicotinamide adenine dinucleotide phosphate - reduced <=> 11-methyl-3-hydroxy-dodecanoyl-ACP + Nicotinamide adenine dinucleotide phosphate in the cytosol. 11-methyl-3-oxo-dodecanoyl-ACPNADP+ oxidoreductase (EC 1.1.1.100), encoded by SEEE0268_RS30555.
- 11-methyl-3-hydroxy-dodecanoyl-ACP => 11-methyl-trans-dodec-2-enoyl-ACP + Water in the cytosol. 11-methyl-3-hydroxy-dodecanoyl-ACP hydro-lyase (EC 4.2.1.59), no gene assigned.
- 11-methyl-trans-dodec-2-enoyl-ACP + proton + Nicotinamide adenine dinucleotide - reduced => 11-methyl-dodecanoyl-ACP + Nicotinamide adenine dinucleotide in the cytosol. 11-methyl-trans-dodec-2-enoyl-ACPNAD+ oxidoreductase (A-specific) (EC 1.3.1.9), encoded by SEEE0268_RS40165.
- 11-methyl-dodecanoyl-ACP + proton + Malonyl-[acyl-carrier protein] => 13-methyl-3-oxo-tetra-decanoyl-ACP + acyl carrier protein + Carbon dioxide in the cytosol. 11-methyl-dodecanoyl-ACPmalonyl-[acyl-carrier-protein] C-acyltransferase (decarboxylating) (EC 2.3.1.41), encoded by SEEE0268_RS30565 and SEEE0268_RS30545.
- 13-methyl-3-oxo-tetra-decanoyl-ACP + proton + Nicotinamide adenine dinucleotide phosphate - reduced <=> 13-methyl-3-hydroxy-tetra-decanoyl-ACP + Nicotinamide adenine dinucleotide phosphate in the cytosol. 13-methyl-3-oxo-tetra-decanoyl-ACPNADP+ oxidoreductase (EC 1.1.1.100), encoded by SEEE0268_RS30555.
- 13-methyl-3-hydroxy-tetra-decanoyl-ACP => 13-methyl-trans-tetra-dec-2-enoyl-ACP + Water in the cytosol. 13-methyl-3-hydroxy-tetra-decanoyl-ACP hydro-lyase (EC 4.2.1.59), no gene assigned.
- 13-methyl-trans-tetra-dec-2-enoyl-ACP + proton + Nicotinamide adenine dinucleotide - reduced => 13-methyl-tetra-decanoyl-ACP + Nicotinamide adenine dinucleotide in the cytosol. 13-methyl-trans-tetra-dec-2-enoyl-ACPNAD+ oxidoreductase (A-specific) (EC 1.3.1.9), encoded by SEEE0268_RS40165.
- 13-methyl-tetra-decanoyl-ACP + proton + Malonyl-[acyl-carrier protein] => 15-methyl-3-oxo-hexa-decanoyl-ACP + acyl carrier protein + Carbon dioxide in the cytosol. 13-methyl-tetra-decanoyl-ACPmalonyl-[acyl-carrier-protein] C-acyltransferase (decarboxylating) (EC 2.3.1.41), encoded by SEEE0268_RS30545 and SEEE0268_RS30565.
- 15-methyl-3-oxo-hexa-decanoyl-ACP + proton + Nicotinamide adenine dinucleotide phosphate - reduced <=> 15-methyl-3-hydroxy-hexa-decanoyl-ACP + Nicotinamide adenine dinucleotide phosphate in the cytosol. 15-methyl-3-oxo-hexa-decanoyl-ACPNADP+ oxidoreductase (EC 1.1.1.100), encoded by SEEE0268_RS30555.
- 15-methyl-3-hydroxy-hexa-decanoyl-ACP => 15-methyl-trans-hexa-dec-2-enoyl-ACP + Water in the cytosol. 15-methyl-3-hydroxy-hexa-decanoyl-ACP hydro-lyase (EC 4.2.1.59), no gene assigned.
- 15-methyl-trans-hexa-dec-2-enoyl-ACP + proton + Nicotinamide adenine dinucleotide - reduced => 15-methyl-hexa-decanoyl-ACP + Nicotinamide adenine dinucleotide in the cytosol. 15-methyl-trans-hexa-dec-2-enoyl-ACPNAD+ oxidoreductase (A-specific) (EC 1.3.1.9), encoded by SEEE0268_RS40165.
- 2-methylbutanoyl-ACP,2-methylbutyryl-ACP + proton + Malonyl-[acyl-carrier protein] => 4-methyl-3-oxo-hexanoyl-ACP + acyl carrier protein + Carbon dioxide in the cytosol. 4-methyl-3-oxo-hexanoyl-ACPmalonyl-[acyl-carrier-protein] C-acyltransferase (decarboxylating) (EC 2.3.1.41), encoded by SEEE0268_RS30545 and SEEE0268_RS30565.
- 4-methyl-3-oxo-hexanoyl-ACP + proton + Nicotinamide adenine dinucleotide phosphate - reduced <=> 4-methyl-3-hydroxy-hexanoyl-ACP + Nicotinamide adenine dinucleotide phosphate in the cytosol. 4-methyl-3-oxo-hexanoyl-ACPNADP+ oxidoreductase (EC 1.1.1.100), encoded by SEEE0268_RS30555.
- 4-methyl-3-hydroxy-hexanoyl-ACP => 4-methyl-trans-hex-2-enoyl-ACP + Water in the cytosol. 4-methyl-3-hydroxy-hexanoyl-ACP hydro-lyase (EC 4.2.1.59), no gene assigned.
- 4-methyl-trans-hex-2-enoyl-ACP + proton + Nicotinamide adenine dinucleotide - reduced => 4-methyl-hexanoyl-ACP + Nicotinamide adenine dinucleotide in the cytosol. 4-methyl-trans-hex-2-enoyl-ACPNAD+ oxidoreductase (A-specific) (EC 1.3.1.9), encoded by SEEE0268_RS40165.
- 4-methyl-hexanoyl-ACP + proton + Malonyl-[acyl-carrier protein] => 6-methyl-3-oxo-octanoyl-ACP + acyl carrier protein + Carbon dioxide in the cytosol. 4-methyl-hexanoyl-ACPmalonyl-[acyl-carrier-protein] C-acyltransferase (decarboxylating) (EC 2.3.1.41), encoded by SEEE0268_RS30545 and SEEE0268_RS30565.
- 6-methyl-3-oxo-octanoyl-ACP + proton + Nicotinamide adenine dinucleotide phosphate - reduced <=> 6-methyl-3-hydroxy-octanoyl-ACP + Nicotinamide adenine dinucleotide phosphate in the cytosol. 6-methyl-3-oxo-octanoyl-ACPNADP+ oxidoreductase (EC 1.1.1.100), encoded by SEEE0268_RS30555.
- 6-methyl-3-hydroxy-octanoyl-ACP => 6-methyl-trans-oct-2-enoyl-ACP + Water in the cytosol. 6-methyl-3-hydroxy-octanoyl-ACP hydro-lyase (EC 4.2.1.59), no gene assigned.
- 6-methyl-trans-oct-2-enoyl-ACP + proton + Nicotinamide adenine dinucleotide - reduced => 6-methyl-octanoyl-ACP + Nicotinamide adenine dinucleotide in the cytosol. 6-methyl-trans-oct-2-enoyl-ACPNAD+ oxidoreductase (A-specific) (EC 1.3.1.9), encoded by SEEE0268_RS40165.
- 6-methyl-octanoyl-ACP + proton + Malonyl-[acyl-carrier protein] => 8-methyl-3-oxo-decanoyl-ACP + acyl carrier protein + Carbon dioxide in the cytosol. 6-methyl-octanoyl-ACPmalonyl-[acyl-carrier-protein] C-acyltransferase (decarboxylating) (EC 2.3.1.41), encoded by SEEE0268_RS30565 and SEEE0268_RS30545.
- 8-methyl-3-oxo-decanoyl-ACP + proton + Nicotinamide adenine dinucleotide phosphate - reduced <=> 8-methyl-3-hydroxy-decanoyl-ACP + Nicotinamide adenine dinucleotide phosphate in the cytosol. 8-methyl-3-oxo-decanoyl-ACPNADP+ oxidoreductase (EC 1.1.1.100), encoded by SEEE0268_RS30555.
- 8-methyl-3-hydroxy-decanoyl-ACP => 8-methyl-trans-dec-2-enoyl-ACP + Water in the cytosol. 8-methyl-3-hydroxy-decanoyl-ACP hydro-lyase (EC 4.2.1.59), no gene assigned.
- 8-methyl-trans-dec-2-enoyl-ACP + proton + Nicotinamide adenine dinucleotide - reduced => 8-methyl-decanoyl-ACP + Nicotinamide adenine dinucleotide in the cytosol. 8-methyl-trans-dec-2-enoyl-ACPNAD+ oxidoreductase (A-specific) (EC 1.3.1.9), encoded by SEEE0268_RS40165.
- 8-methyl-decanoyl-ACP + proton + Malonyl-[acyl-carrier protein] => 10-methyl-3-oxo-dodecanoyl-ACP + acyl carrier protein + Carbon dioxide in the cytosol. 8-methyl-decanoyl-ACPmalonyl-[acyl-carrier-protein] C-acyltransferase (decarboxylating) (EC 2.3.1.41), encoded by SEEE0268_RS30545 and SEEE0268_RS30565.
- 10-methyl-3-oxo-dodecanoyl-ACP + proton + Nicotinamide adenine dinucleotide phosphate - reduced <=> 10-methyl-3-hydroxy-dodecanoyl-ACP + Nicotinamide adenine dinucleotide phosphate in the cytosol. 10-methyl-3-oxo-dodecanoyl-ACPNADP+ oxidoreductase (EC 1.1.1.100), encoded by SEEE0268_RS30555.
- 10-methyl-3-hydroxy-dodecanoyl-ACP => 10-methyl-trans-dodec-2-enoyl-ACP + Water in the cytosol. 10-methyl-3-hydroxy-dodecanoyl-ACP hydro-lyase (EC 4.2.1.59), no gene assigned.
- 10-methyl-trans-dodec-2-enoyl-ACP + proton + Nicotinamide adenine dinucleotide - reduced => 10-methyl-dodecanoyl-ACP + Nicotinamide adenine dinucleotide in the cytosol. 10-methyl-trans-dodec-2-enoyl-ACPNAD+ oxidoreductase (A-specific) (EC 1.3.1.9), encoded by SEEE0268_RS40165.
- 10-methyl-dodecanoyl-ACP + proton + Malonyl-[acyl-carrier protein] => 12-methyl-3-oxo-tetra-decanoyl-ACP + acyl carrier protein + Carbon dioxide in the cytosol. 10-methyl-dodecanoyl-ACPmalonyl-[acyl-carrier-protein] C-acyltransferase (decarboxylating) (EC 2.3.1.41), encoded by SEEE0268_RS30545 and SEEE0268_RS30565.
- 12-methyl-3-oxo-tetra-decanoyl-ACP + proton + Nicotinamide adenine dinucleotide phosphate - reduced <=> 12-methyl-3-hydroxy-tetra-decanoyl-ACP + Nicotinamide adenine dinucleotide phosphate in the cytosol. 12-methyl-3-oxo-tetra-decanoyl-ACPNADP+ oxidoreductase (EC 1.1.1.100), encoded by SEEE0268_RS30555.
- 12-methyl-3-hydroxy-tetra-decanoyl-ACP => 12-methyl-trans-tetra-dec-2-enoyl-ACP + Water in the cytosol. 12-methyl-3-hydroxy-tetra-decanoyl-ACP hydro-lyase (EC 4.2.1.59), no gene assigned.
- 12-methyl-trans-tetra-dec-2-enoyl-ACP + proton + Nicotinamide adenine dinucleotide - reduced => 12-methyl-tetra-decanoyl-ACP + Nicotinamide adenine dinucleotide in the cytosol. 12-methyl-trans-tetra-dec-2-enoyl-ACPNAD+ oxidoreductase (A-specific) (EC 1.3.1.9), encoded by SEEE0268_RS40165.
- 12-methyl-tetra-decanoyl-ACP + proton + Malonyl-[acyl-carrier protein] => 14-methyl-3-oxo-hexa-decanoyl-ACP + acyl carrier protein + Carbon dioxide in the cytosol. 12-methyl-tetra-decanoyl-ACPmalonyl-[acyl-carrier-protein] C-acyltransferase (decarboxylating) (EC 2.3.1.41), encoded by SEEE0268_RS30565 and SEEE0268_RS30545.
- 14-methyl-3-oxo-hexa-decanoyl-ACP + proton + Nicotinamide adenine dinucleotide phosphate - reduced <=> 14-methyl-3-hydroxy-hexa-decanoyl-ACP + Nicotinamide adenine dinucleotide phosphate in the cytosol. 14-methyl-3-oxo-hexa-decanoyl-ACPNADP+ oxidoreductase (EC 1.1.1.100), encoded by SEEE0268_RS30555.
- 14-methyl-3-hydroxy-hexa-decanoyl-ACP => 14-methyl-trans-hexa-dec-2-enoyl-ACP + Water in the cytosol. 14-methyl-3-hydroxy-hexa-decanoyl-ACP hydro-lyase (EC 4.2.1.59), no gene assigned.
- 14-methyl-trans-hexa-dec-2-enoyl-ACP + proton + Nicotinamide adenine dinucleotide - reduced => 14-methyl-hexa-decanoyl-ACP + Nicotinamide adenine dinucleotide in the cytosol. 14-methyl-trans-hexa-dec-2-enoyl-ACPNAD+ oxidoreductase (A-specific) (EC 1.3.1.9), encoded by SEEE0268_RS40165.
- 10-methyl-trans-undec-2-enoyl-ACP + proton + Nicotinamide adenine dinucleotide - reduced => 10-methyl-undecanoyl-ACP + Nicotinamide adenine dinucleotide in the cytosol. 10-methyl-trans-undec-2-enoyl-ACPNAD+ oxidoreductase (A-specific) (EC 1.3.1.9), encoded by SEEE0268_RS40165.
- 10-methyl-undecanoyl-ACP + proton + Malonyl-[acyl-carrier protein] => 12-methyl-3-oxo-tridecanoyl-ACP + acyl carrier protein + Carbon dioxide in the cytosol. 10-methyl-undecanoyl-ACPmalonyl-[acyl-carrier-protein] C-acyltransferase (decarboxylating) (EC 2.3.1.41), encoded by SEEE0268_RS30545 and SEEE0268_RS30565.
- 12-methyl-3-oxo-tridecanoyl-ACP + proton + Nicotinamide adenine dinucleotide phosphate - reduced <=> 12-methyl-3-hydroxy-tridecanoyl-ACP + Nicotinamide adenine dinucleotide phosphate in the cytosol. 12-methyl-3-oxo-tridecanoyl-ACPNADP+ oxidoreductase (EC 1.1.1.100), encoded by SEEE0268_RS30555.
- 12-methyl-trans-tridec-2-enoyl-ACP + proton + Nicotinamide adenine dinucleotide - reduced => 12-methyl-tridecanoyl-ACP + Nicotinamide adenine dinucleotide in the cytosol. 12-methyl-trans-tridec-2-enoyl-ACPNAD+ oxidoreductase (A-specific) (EC 1.3.1.9), encoded by SEEE0268_RS40165.
- 12-methyl-tridecanoyl-ACP + proton + Malonyl-[acyl-carrier protein] => 14-methyl-3-oxo-pentadecanoyl-ACP + acyl carrier protein + Carbon dioxide in the cytosol. 12-methyl-tridecanoyl-ACPmalonyl-[acyl-carrier-protein] C-acyltransferase (decarboxylating) (EC 2.3.1.41), encoded by SEEE0268_RS30545 and SEEE0268_RS30565.
- 14-methyl-3-oxo-pentadecanoyl-ACP + proton + Nicotinamide adenine dinucleotide phosphate - reduced <=> 14-methyl-3-hydroxy-pentadecanoyl-ACP + Nicotinamide adenine dinucleotide phosphate in the cytosol. 14-methyl-3-oxo-pentadecanoyl-ACPNADP+ oxidoreductase (EC 1.1.1.100), encoded by SEEE0268_RS30555.
- 14-methyl-trans-pentadec-2-enoyl-ACP + proton + Nicotinamide adenine dinucleotide - reduced => 14-methyl-pentadecanoyl-ACP + Nicotinamide adenine dinucleotide in the cytosol. 14-methyl-trans-pentadec-2-enoyl-ACPNAD+ oxidoreductase (A-specific) (EC 1.3.1.9), encoded by SEEE0268_RS40165.
- 4-methyl-trans-pent-2-enoyl-ACP + proton + Nicotinamide adenine dinucleotide - reduced => 4-methyl-pentanoyl-ACP + Nicotinamide adenine dinucleotide in the cytosol. 4-methyl-trans-pent-2-enoyl-ACPNAD+ oxidoreductase (A-specific) (EC 1.3.1.9), encoded by SEEE0268_RS40165.
- 4-methyl-pentanoyl-ACP + proton + Malonyl-[acyl-carrier protein] => 6-methyl-3-oxo-heptanoyl-ACP + acyl carrier protein + Carbon dioxide in the cytosol. 4-methyl-pentanoyl-ACPmalonyl-[acyl-carrier-protein] C-acyltransferase (decarboxylating) (EC 2.3.1.41), encoded by SEEE0268_RS30545 and SEEE0268_RS30565.
- 6-methyl-3-oxo-heptanoyl-ACP + proton + Nicotinamide adenine dinucleotide phosphate - reduced <=> 6-methyl-3-hydroxy-heptanoyl-ACP + Nicotinamide adenine dinucleotide phosphate in the cytosol. 6-methyl-3-oxo-heptanoyl-ACPNADP+ oxidoreductase (EC 1.1.1.100), encoded by SEEE0268_RS30555.
- 6-methyl-trans-hept-2-enoyl-ACP + proton + Nicotinamide adenine dinucleotide - reduced => 6-methyl-heptanoyl-ACP + Nicotinamide adenine dinucleotide in the cytosol. 6-methyl-trans-hept-2-enoyl-ACPNAD+ oxidoreductase (A-specific) (EC 1.3.1.9), encoded by SEEE0268_RS40165.
- 6-methyl-heptanoyl-ACP + proton + Malonyl-[acyl-carrier protein] => 8-methyl-3-oxo-nonanoyl-ACP + acyl carrier protein + Carbon dioxide in the cytosol. 6-methyl-heptanoyl-ACPmalonyl-[acyl-carrier-protein] C-acyltransferase (decarboxylating) (EC 2.3.1.41), encoded by SEEE0268_RS30565 and SEEE0268_RS30545.
- 8-methyl-3-oxo-nonanoyl-ACP + proton + Nicotinamide adenine dinucleotide phosphate - reduced <=> 8-methyl-3-hydroxy-nonanoyl-ACP + Nicotinamide adenine dinucleotide phosphate in the cytosol. 8-methyl-3-oxo-nonanoyl-ACPNADP+ oxidoreductase (EC 1.1.1.100), encoded by SEEE0268_RS30555.
- 8-methyl-trans-non-2-enoyl-ACP + proton + Nicotinamide adenine dinucleotide - reduced => 8-methyl-nonanoyl-ACP + Nicotinamide adenine dinucleotide in the cytosol. 8-methyl-trans-non-2-enoyl-ACPNAD+ oxidoreductase (A-specific) (EC 1.3.1.9), encoded by SEEE0268_RS40165.
- 8-methyl-nonanoyl-ACP + proton + Malonyl-[acyl-carrier protein] => 10-methyl-3-oxo-undecanoyl-ACP + acyl carrier protein + Carbon dioxide in the cytosol. 8-methyl-nonanoyl-ACPmalonyl-[acyl-carrier-protein] C-acyltransferase (decarboxylating) (EC 2.3.1.41), encoded by SEEE0268_RS30545 and SEEE0268_RS30565.
- 10-methyl-3-oxo-undecanoyl-ACP + proton + Nicotinamide adenine dinucleotide phosphate - reduced <=> 10-methyl-3-hydroxy-undecanoyl-ACP + Nicotinamide adenine dinucleotide phosphate in the cytosol. 10-methyl-3-oxo-undecanoyl-ACPNADP+ oxidoreductase (EC 1.1.1.100), encoded by SEEE0268_RS30555.
- 2-Methylprop-2-enoyl-CoA + Water => (S)-3-Hydroxyisobutyryl-CoA in the cytosol. 3-hydroxyacyl-CoA dehydratase (3-hydroxyisobutyryl-CoA) (EC 4.2.1.17), encoded by SEEE0268_RS27340 or SEEE0268_RS26110.
- 2-methylcrotonoyl-CoA(4-) + Water <=> (2S,3S)-3-hydroxy-2-methylbutanoyl-CoA(4-) in the cytosol. 2-Methylprop-2-enoyl-CoA (2-Methylbut-2-enoyl-CoA) (EC 4.2.1.17), encoded by SEEE0268_RS27340 or SEEE0268_RS26110.
- (2S,3S)-3-hydroxy-2-methylbutanoyl-CoA(4-) + Nicotinamide adenine dinucleotide <=> 2-methylacetoacetyl-CoA(4-) + proton + Nicotinamide adenine dinucleotide - reduced in the cytosol. 3-hydroxyacyl-CoA dehydrogenase (2-Methylacetoacetyl-CoA) (EC 1.1.1.35), encoded by (unknown gene and (SEEE0268_RS27340 or SEEE0268_RS26110)) or (SEEE0268_RS26110 or SEEE0268_RS27340).
- ATP + Coenzyme A + tetradecanoate (n-C14:0) => AMP + Diphosphate + Tetradecanoyl-CoA (n-C14:0CoA) in the cytosol. Fatty-Acid- Coenzyme A Ligase (Tetradecanoate) (EC 6.2.1.3), encoded by SEEE0268_RS28895 or WP_000758418.1.
- ATP + Coenzyme A + Hexadecanoate (n-C16:0) => AMP + Palmitoyl-CoA (n-C16:0CoA) + Diphosphate in the cytosol. C160 Fatty Acid Activation (EC 6.2.1.3), encoded by SEEE0268_RS28895 or WP_000758418.1.
- ATP + Coenzyme A + Hexadecenoate (n-C16:1) <=> AMP + Hexadecenoyl-CoA (n-C16:1CoA) + Diphosphate in the cytosol. Fatty-Acid- Coenzyme A Ligase (Hexadecenoate), encoded by WP_000758418.1 or SEEE0268_RS28895.
- ATP + Coenzyme A + octadecanoate (n-C18:0) => AMP + Diphosphate + Stearoyl-CoA (n-C18:0CoA) in the cytosol. C180 Fatty Acid Activation (EC 6.2.1.3), encoded by WP_000758418.1 or SEEE0268_RS28895.
- ATP + Coenzyme A + octadecenoate (n-C18:1) => AMP + Octadecenoyl-CoA (n-C18:1CoA) + Diphosphate in the cytosol. C181 Fatty Acid Activation (EC 6.2.1.3), encoded by SEEE0268_RS28895 or WP_000758418.1.
- ATP + Coenzyme A + Fatty acid (Anteiso-C15:0) <=> fa4coa,Anteiso-C15:0 CoA Anteisopentadecanoyl-CoA + AMP + Diphosphate in the cytosol. fatty-acid--CoA ligase (ANTEISO15) (EC 6.2.1.3), encoded by SEEE0268_RS28895 or WP_000758418.1.
- ATP + Coenzyme A + Fatty acid (Anteiso-C17:0) <=> fa12coa,Anteiso-C17:0 CoA Anteisoheptadecanoyl-CoA + AMP + Diphosphate in the cytosol. fatty-acid--CoA ligase (ANTEISO17) (EC 6.2.1.3), encoded by SEEE0268_RS28895 or WP_000758418.1.
- ATP + Coenzyme A + Fatty acid (Iso-C14:0) <=> AMP + fa1coa,Iso-C14:0 CoA Isotetradecanoyl-CoA + Diphosphate in the cytosol. fatty-acid--CoA ligase (ISO14) (EC 6.2.1.3), encoded by SEEE0268_RS28895 or WP_000758418.1.
- ATP + Coenzyme A + Fatty acid (Iso-C15:0) <=> AMP + fa3coa,Iso-C15:0 CoA Isopentadecanoyl-CoA + Diphosphate in the cytosol. fatty-acid--CoA ligase (ISO15) (EC 6.2.1.3), encoded by SEEE0268_RS28895 or WP_000758418.1.
- ATP + Coenzyme A + Fatty acid (iso-C16:0) <=> AMP + fa6coa,Iso-C16:0 CoA Isohexadecanoyl-CoA + Diphosphate in the cytosol. fatty-acid--CoA ligase (ISO16) (EC 6.2.1.3), encoded by WP_000758418.1 or SEEE0268_RS28895.
- ATP + Coenzyme A + Fatty acid (Iso-C17:0) <=> AMP + fa11coa, Iso-C17:0 CoA Isoheptadecanoyl-CoA + Diphosphate in the cytosol. fatty-acid--CoA ligase (ISO17) (EC 6.2.1.3), encoded by WP_000758418.1 or SEEE0268_RS28895.
- Acetoacetyl-CoA + proton + Nicotinamide adenine dinucleotide - reduced <=> (S)-3-hydroxybutanoyl-CoA(4-) + Nicotinamide adenine dinucleotide in the cytosol. 3-hydroxyacyl-CoA dehydrogenase (acetoacetyl-CoA) (EC 1.1.1.35), encoded by (unknown gene and (SEEE0268_RS26110 or SEEE0268_RS27340)) or (SEEE0268_RS26110 or SEEE0268_RS27340).
- (S)-3-hydroxybutanoyl-CoA(4-) <=> crotonoyl-CoA(4-) + Water in the cytosol. 3-hydroxyacyl-CoA dehydratase (3-hydroxybutanoyl-CoA) (EC 4.2.1.17), encoded by SEEE0268_RS27340 or SEEE0268_RS26110.
- 3-Oxohexanoyl-CoA + proton + Nicotinamide adenine dinucleotide - reduced <=> (S)-3-Hydroxyhexanoyl-CoA + Nicotinamide adenine dinucleotide in the cytosol. 3-hydroxyacyl-CoA dehydrogenase (3-oxohexanoyl-CoA) (EC 1.1.1.35), encoded by (unknown gene and (SEEE0268_RS27340 or SEEE0268_RS26110)) or (SEEE0268_RS27340 or SEEE0268_RS26110).
- 3-Oxooctanoyl-CoA + proton + Nicotinamide adenine dinucleotide - reduced <=> (S)-3-Hydroxyoctanoyl-CoA + Nicotinamide adenine dinucleotide in the cytosol. 3-hydroxyacyl-CoA dehydrogenase (3-oxooctanoyl-CoA) (EC 1.1.1.35), encoded by ((SEEE0268_RS27340 or SEEE0268_RS26110) and unknown gene) or (SEEE0268_RS27340 or SEEE0268_RS26110).
- (S)-3-Hydroxyoctanoyl-CoA <=> Water + trans-Oct-2-enoyl-CoA in the cytosol. 3-hydroxyacyl-CoA dehydratase (3-hydroxyoctanoyl-CoA) (EC 4.2.1.17), encoded by SEEE0268_RS27340 or SEEE0268_RS26110.
- 3-Oxodecanoyl-CoA + proton + Nicotinamide adenine dinucleotide - reduced <=> (S)-3-Hydroxydecanoyl-CoA + Nicotinamide adenine dinucleotide in the cytosol. 3-hydroxyacyl-CoA dehydrogenase (3-oxodecanoyl-CoA) (EC 1.1.1.35), encoded by ((SEEE0268_RS27340 or SEEE0268_RS26110) and unknown gene) or (SEEE0268_RS27340 or SEEE0268_RS26110).
- (S)-3-Hydroxydecanoyl-CoA <=> trans-Dec-2-enoyl-CoA + Water in the cytosol. 3-hydroxyacyl-CoA dehydratase (3-hydroxydecanoyl-CoA) (EC 4.2.1.17), encoded by SEEE0268_RS27340 or SEEE0268_RS26110.
- 3-Oxododecanoyl-CoA + proton + Nicotinamide adenine dinucleotide - reduced <=> (S)-3-Hydroxydodecanoyl-CoA + Nicotinamide adenine dinucleotide in the cytosol. 3-hydroxyacyl-CoA dehydrogenase (3-oxododecanoyl-CoA) (EC 1.1.1.35), encoded by (unknown gene and (SEEE0268_RS27340 or SEEE0268_RS26110)) or (SEEE0268_RS26110 or SEEE0268_RS27340).
- (S)-3-Hydroxydodecanoyl-CoA <=> trans-Dodec-2-enoyl-CoA + Water in the cytosol. 3-hydroxyacyl-CoA dehydratase (3-hydroxydodecanoyl-CoA) (EC 4.2.1.17), encoded by SEEE0268_RS26110 or SEEE0268_RS27340.
- 3-Oxotetradecanoyl-CoA + proton + Nicotinamide adenine dinucleotide - reduced <=> (S)-3-Hydroxytetradecanoyl-CoA + Nicotinamide adenine dinucleotide in the cytosol. 3-hydroxyacyl-CoA dehydrogenase (3-oxotetradecanoyl-CoA) (EC 1.1.1.35), encoded by ((SEEE0268_RS27340 or SEEE0268_RS26110) and unknown gene) or (SEEE0268_RS26110 or SEEE0268_RS27340).
- (S)-3-Hydroxytetradecanoyl-CoA <=> Water + trans-Tetradec-2-enoyl-CoA in the cytosol. 3-hydroxyacyl-CoA dehydratase (3-hydroxytetradecanoyl-CoA) (EC 4.2.1.17), encoded by SEEE0268_RS27340 or SEEE0268_RS26110.
- 3-oxopalmitoyl-CoA(4-) + proton + Nicotinamide adenine dinucleotide - reduced <=> (S)-3-Hydroxyhexadecanoyl-CoA + Nicotinamide adenine dinucleotide in the cytosol. 3-hydroxyacyl-CoA dehydrogenase (3-oxohexadecanoyl-CoA) (EC 1.1.1.35), encoded by ((SEEE0268_RS27340 or SEEE0268_RS26110) and unknown gene) or (SEEE0268_RS27340 or SEEE0268_RS26110).
- (S)-3-Hydroxyhexadecanoyl-CoA <=> Water + trans-Hexadec-2-enoyl-CoA in the cytosol. 3-hydroxyacyl-CoA dehydratase (3-hydroxyhexadecanoyl-CoA) (EC 4.2.1.17), encoded by SEEE0268_RS27340 or SEEE0268_RS26110.
- (3S)-3-Hydroxyadipyl-CoA + Nicotinamide adenine dinucleotide => proton + Nicotinamide adenine dinucleotide - reduced + 3-Oxoadipyl-CoA in the cytosol. 3-hydroxyadipyl-CoA dehydrogenase (NADH) (EC 1.1.1.35), encoded by ((SEEE0268_RS27340 or SEEE0268_RS26110) and unknown gene) or (SEEE0268_RS26110 or SEEE0268_RS27340).
- Acetyl-ACP + proton + Malonyl-[acyl-carrier protein] => acyl carrier protein + Acetoacetyl-ACP + Carbon dioxide in the cytosol. beta-ketoacyl-ACP synthase (EC 2.3.1.41), encoded by (SEEE0268_RS30565 and SEEE0268_RS30545) or SEEE0268_RS27390.
- Acetoacetyl-ACP + proton + Nicotinamide adenine dinucleotide phosphate - reduced <=> (3R)-3-Hydroxyacyl-[acyl-carrier protein] + Nicotinamide adenine dinucleotide phosphate in the cytosol. 3-oxoacyl-[acyl-carrier-protein] reductase (n-C4:0) (EC 1.1.1.100), encoded by SEEE0268_RS30555.
- (3R)-3-Hydroxyacyl-[acyl-carrier protein] => But-2-enoyl-[acyl-carrier protein] + Water in the cytosol. 3-hydroxyacyl-[acyl-carrier-protein] dehydratase (n-C4:0) (EC 4.2.1.59), no gene assigned.
- But-2-enoyl-[acyl-carrier protein] + proton + Nicotinamide adenine dinucleotide - reduced => Butyryl-ACP (n-C4:0ACP) + Nicotinamide adenine dinucleotide in the cytosol. enoyl-[acyl-carrier-protein] reductase (NADH) (n-C4:0) (EC 1.3.1.9), encoded by SEEE0268_RS40165.
- Butyryl-ACP (n-C4:0ACP) + proton + Malonyl-[acyl-carrier protein] => 3-Oxohexanoyl-[acyl-carrier protein] + acyl carrier protein + Carbon dioxide in the cytosol. 3-oxoacyl-[acyl-carrier-protein] synthase (n-C6:0) (EC 2.3.1.41), encoded by (SEEE0268_RS30545 and SEEE0268_RS30565) or SEEE0268_RS27390.
- 3-Oxohexanoyl-[acyl-carrier protein] + proton + Nicotinamide adenine dinucleotide phosphate - reduced <=> (R)-3-Hydroxyhexanoyl-[acyl-carrier protein] + Nicotinamide adenine dinucleotide phosphate in the cytosol. 3-oxoacyl-[acyl-carrier-protein] reductase (n-C6:0) (EC 1.1.1.100), encoded by SEEE0268_RS30555.
- (R)-3-Hydroxyhexanoyl-[acyl-carrier protein] => Water + trans-Hex-2-enoyl-[acyl-carrier protein] in the cytosol. 3-hydroxyacyl-[acyl-carrier-protein] dehydratase (n-C6:0) (EC 4.2.1.59), no gene assigned.
- proton + Nicotinamide adenine dinucleotide - reduced + trans-Hex-2-enoyl-[acyl-carrier protein] => Hexanoyl-ACP (n-C6:0ACP) + Nicotinamide adenine dinucleotide in the cytosol. enoyl-[acyl-carrier-protein] reductase (NADH) (n-C6:0) (EC 1.3.1.9), encoded by SEEE0268_RS40165.
- proton + Hexanoyl-ACP (n-C6:0ACP) + Malonyl-[acyl-carrier protein] => 3-Oxooctanoyl-[acyl-carrier protein] + acyl carrier protein + Carbon dioxide in the cytosol. 3-oxoacyl-[acyl-carrier-protein] synthase (n-C8:0) (EC 2.3.1.41), encoded by (SEEE0268_RS30565 and SEEE0268_RS30545) or SEEE0268_RS27390.
- 3-Oxooctanoyl-[acyl-carrier protein] + proton + Nicotinamide adenine dinucleotide phosphate - reduced <=> (R)-3-Hydroxyoctanoyl-[acyl-carrier protein] + Nicotinamide adenine dinucleotide phosphate in the cytosol. 3-oxoacyl-[acyl-carrier-protein] reductase (n-C8:0) (EC 1.1.1.100), encoded by SEEE0268_RS30555.
- (R)-3-Hydroxyoctanoyl-[acyl-carrier protein] => Water + trans-Oct-2-enoyl-[acyl-carrier protein] in the cytosol. 3-hydroxyacyl-[acyl-carrier-protein] dehydratase (n-C8:0) (EC 4.2.1.59), no gene assigned.
- proton + Nicotinamide adenine dinucleotide - reduced + trans-Oct-2-enoyl-[acyl-carrier protein] => Nicotinamide adenine dinucleotide + Octanoyl-ACP (n-C8:0ACP) in the cytosol. enoyl-[acyl-carrier-protein] reductase (NADH) (n-C8:0) (EC 1.3.1.9), encoded by SEEE0268_RS40165.
- proton + Malonyl-[acyl-carrier protein] + Octanoyl-ACP (n-C8:0ACP) => 3-Oxodecanoyl-[acyl-carrier protein] + acyl carrier protein + Carbon dioxide in the cytosol. 3-oxoacyl-[acyl-carrier-protein] synthase (n-C10:0) (EC 2.3.1.41), encoded by (SEEE0268_RS30565 and SEEE0268_RS30545) or SEEE0268_RS27390.
- 3-Oxodecanoyl-[acyl-carrier protein] + proton + Nicotinamide adenine dinucleotide phosphate - reduced <=> (R)-3-Hydroxydecanoyl-[acyl-carrier protein] + Nicotinamide adenine dinucleotide phosphate in the cytosol. 3-oxoacyl-[acyl-carrier-protein] reductase (n-C10:0) (EC 1.1.1.100), encoded by SEEE0268_RS30555.
- (R)-3-Hydroxydecanoyl-[acyl-carrier protein] => Water + trans-Dec-2-enoyl-[acyl-carrier protein] in the cytosol. 3-hydroxyacyl-[acyl-carrier-protein] dehydratase (n-C10:0) (EC 4.2.1.59), no gene assigned.
- proton + Nicotinamide adenine dinucleotide - reduced + trans-Dec-2-enoyl-[acyl-carrier protein] => Decanoyl-ACP (n-C10:0ACP) + Nicotinamide adenine dinucleotide in the cytosol. enoyl-[acyl-carrier-protein] reductase (NADH) (n-C10:0) (EC 1.3.1.9), encoded by SEEE0268_RS40165.
- Decanoyl-ACP (n-C10:0ACP) + proton + Malonyl-[acyl-carrier protein] => 3-Oxododecanoyl-[acyl-carrier protein] + acyl carrier protein + Carbon dioxide in the cytosol. 3-oxoacyl-[acyl-carrier-protein] synthase (n-C12:0) (EC 2.3.1.41), encoded by (SEEE0268_RS30565 and SEEE0268_RS30545) or SEEE0268_RS27390.
- 3-Oxododecanoyl-[acyl-carrier protein] + proton + Nicotinamide adenine dinucleotide phosphate - reduced <=> (R)-3-Hydroxydodecanoyl-[acyl-carrier protein] + Nicotinamide adenine dinucleotide phosphate in the cytosol. 3-oxoacyl-[acyl-carrier-protein] reductase (n-C12:0) (EC 1.1.1.100), encoded by SEEE0268_RS30555.
- (R)-3-Hydroxydodecanoyl-[acyl-carrier protein] => Water + trans-Dodec-2-enoyl-[acyl-carrier protein] in the cytosol. 3-hydroxyacyl-[acyl-carrier-protein] dehydratase (n-C12:0) (EC 4.2.1.59), no gene assigned.
- proton + Nicotinamide adenine dinucleotide - reduced + trans-Dodec-2-enoyl-[acyl-carrier protein] => Dodecanoyl-ACP (n-C12:0ACP) + Nicotinamide adenine dinucleotide in the cytosol. enoyl-[acyl-carrier-protein] reductase (NADH) (n-C12:0) (EC 1.3.1.9), encoded by SEEE0268_RS40165.
- Dodecanoyl-ACP (n-C12:0ACP) + proton + Malonyl-[acyl-carrier protein] => 3-Oxotetradecanoyl-[acyl-carrier protein] + acyl carrier protein + Carbon dioxide in the cytosol. 3-oxoacyl-[acyl-carrier-protein] synthase (n-C14:0) (EC 2.3.1.41), encoded by (SEEE0268_RS30545 and SEEE0268_RS30565) or SEEE0268_RS27390.
- 3-Oxotetradecanoyl-[acyl-carrier protein] + proton + Nicotinamide adenine dinucleotide phosphate - reduced <=> (R)-3-Hydroxytetradecanoyl-[acyl-carrier protein] + Nicotinamide adenine dinucleotide phosphate in the cytosol. 3-oxoacyl-[acyl-carrier-protein] reductase (n-C14:0) (EC 1.1.1.100), encoded by SEEE0268_RS30555.
- (R)-3-Hydroxytetradecanoyl-[acyl-carrier protein] => Water + trans-Tetradec-2-enoyl-[acyl-carrier protein] in the cytosol. 3-hydroxyacyl-[acyl-carrier-protein] dehydratase (n-C14:0) (EC 4.2.1.59), no gene assigned.
- proton + Nicotinamide adenine dinucleotide - reduced + trans-Tetradec-2-enoyl-[acyl-carrier protein] => Myristoyl-ACP (n-C14:0ACP) + Nicotinamide adenine dinucleotide in the cytosol. enoyl-[acyl-carrier-protein] reductase (NADH) (n-C14:0) (EC 1.3.1.9), encoded by SEEE0268_RS40165.
- proton + Malonyl-[acyl-carrier protein] + Myristoyl-ACP (n-C14:0ACP) => 3-Oxohexadecanoyl-[acyl-carrier protein] + acyl carrier protein + Carbon dioxide in the cytosol. 3-oxoacyl-[acyl-carrier-protein] synthase (n-C16:0) (EC 2.3.1.41), encoded by (SEEE0268_RS30565 and SEEE0268_RS30545) or SEEE0268_RS27390.
- 3-Oxohexadecanoyl-[acyl-carrier protein] + proton + Nicotinamide adenine dinucleotide phosphate - reduced <=> R-3-hydroxypalmitoyl-[acyl-carrier protein] + Nicotinamide adenine dinucleotide phosphate in the cytosol. 3-oxoacyl-[acyl-carrier-protein] reductase (n-C16:0) (EC 1.1.1.100), encoded by SEEE0268_RS30555.
- R-3-hydroxypalmitoyl-[acyl-carrier protein] => Water + trans-Hexadec-2-enoyl-[acyl-carrier protein] in the cytosol. 3-hydroxyacyl-[acyl-carrier-protein] dehydratase (n-C16:0) (EC 4.2.1.59), no gene assigned.
- proton + Nicotinamide adenine dinucleotide - reduced + trans-Hexadec-2-enoyl-[acyl-carrier protein] => Nicotinamide adenine dinucleotide + Palmitoyl-ACP (n-C16:0ACP) in the cytosol. enoyl-[acyl-carrier-protein] reductase (NADH) (n-C16:0) (EC 1.3.1.9), encoded by SEEE0268_RS40165.
- proton + Malonyl-[acyl-carrier protein] + Palmitoyl-ACP (n-C16:0ACP) => 3-Oxooctadecanoyl-[acyl-carrier protein] + acyl carrier protein + Carbon dioxide in the cytosol. 3-oxoacyl-[acyl-carrier-protein] synthase (n-C18:0) (EC 2.3.1.41), encoded by SEEE0268_RS30545 and SEEE0268_RS30565.
- 3-Oxooctadecanoyl-[acyl-carrier protein] + proton + Nicotinamide adenine dinucleotide phosphate - reduced <=> (R)-3-Hydroxyoctadecanoyl-[acyl-carrier protein] + Nicotinamide adenine dinucleotide phosphate in the cytosol. 3-oxoacyl-[acyl-carrier-protein] reductase (n-C18:0) (EC 1.1.1.100), encoded by SEEE0268_RS30555.
- (R)-3-Hydroxyoctadecanoyl-[acyl-carrier protein] => Water + trans-octadec-2-enoyl-[acyl-carrier protein] in the cytosol. 3-hydroxyacyl-[acyl-carrier-protein] dehydratase (n-C18:0) (EC 4.2.1.59), no gene assigned.
- proton + Nicotinamide adenine dinucleotide - reduced + trans-octadec-2-enoyl-[acyl-carrier protein] => Nicotinamide adenine dinucleotide + Octadecanoyl-ACP (n-C18:0ACP) in the cytosol. enoyl-[acyl-carrier-protein] reductase (NADH) (n-C18:0) (EC 1.3.1.9), encoded by SEEE0268_RS40165.
- docosanoylcoa + Water <=> Coenzyme A + Behenic acid + proton in the cytosol. Palmitoyl Coenzyme A Hydrolase, encoded by WP_000425484.1 or SEEE0268_RS26755.
- Water + tetracosanoyl-CoA (n-C24:0CoA) <=> Coenzyme A + proton + lignocerate in the cytosol. Palmitoyl Coenzyme A Hydrolase (EC 3.1.2.2), encoded by SEEE0268_RS26755 or WP_000425484.1.
- Water + nervonyl coenzyme A <=> Coenzyme A + proton + nervonate in the cytosol. RE3237, encoded by SEEE0268_RS26755 or WP_000425484.1.
- 11-cis-eicosenoyl-CoA + Water <=> Eicosenoic acid + Coenzyme A + proton in the cytosol. RE3238, encoded by WP_000425484.1 or SEEE0268_RS26755.
- cis-13-docosenoyl-CoA + Water <=> Coenzyme A + docosenoic acid (C22:1) + proton in the cytosol. RE3239, encoded by SEEE0268_RS26755 or WP_000425484.1.

Subsystem: Fatty acid synthesis